Nucleotides in an organism or community that the file does not name
Subsystem of SRR9205634.asm1 (Gibbons-Lab/2021_microbiome_course_data), a genome-scale metabolic model of an organism or community that the file does not name. It holds 5 reactions and 2 genes.
The model file names no subsystems; reactions are grouped by the subsystem or pathway that their identifiers have in BiGG, VMH, KEGG or MetaCyc, so a group may be only a fragment of its pathway.

1. Adenylate kinase (d form)
   DAMP + DATP <-> 2 DADP  (cytosol)
   Genes: k141_32_351

2. 3'-Phospho-5'-adenylyl sulfate 3'-phosphohydrolase, EC 3.1.3.7
   H2O + 3'-Phosphoadenylyl sulfate -> Adenosine 5'-phosphosulfate + Phosphate  (cytosol)
   Genes: k141_8_34

3. Adenylate kinase
   CMP + CTP <-> 2 CDP  (cytosol)
   Genes: k141_32_351

4. Adenylate kinase
   CTP + DCMP <-> CDP + DCDP  (cytosol)
   Genes: k141_32_351

5. Sulfate adenylyltransferase, EC 2.7.7.4
   ATP + H+ + Sulfate -> Adenosine 5'-phosphosulfate + Diphosphate  (cytosol)

Genes: k141_32_351, k141_8_34